Model Exported from COBRA Toolbox (emilpaulitz/PCM): genome-scale metabolic model of an organism or community that the file does not name
File ath.Tul_0.ecModel.yml in the GitHub repository emilpaulitz/PCM.

The model has 3365 reactions, 1522 metabolites and 555 genes. Metabolites by compartment: chloroplast 1207, cytosol 105, chloroplastMembrane 101, plastoglobuli 96, outerChloroplastEnvelopeMembrane 12, thylakoidLumen 1.

Subsystems (reactions, genes):
- Reactions with no subsystem: 706, 555
- Water-water cycle: 539, 60
- Lightreactions: 502, 93
- lipid remodeling, cold stress: 304, 2
- SLIME pseudo reaction: 210, 0
- transport: 151, 9
- export: 80, 0
- Nucleotide metabolism: 75, 13
- 2-Oxocarboxylic acid metabolism: 75, 25
- Carotenoid metabolism: 71, 12
- fatty acid synthesis: 66, 22
- porphyrin and chlorophyll metabolism: 61, 28
- Calvin-Benson cycle: 60, 26
- Purine metabolism: 56, 25
- Pyrimidine metabolism: 56, 9
- terpenoid backbone biosynthesis: 47, 18
- Starch and sucrose metabolism: 46, 22
- Arginine and proline metabolism: 44, 22
- Glycine, serine and threonine metabolism: 44, 21
- Phenylalanine, tyrosine and tryptophan biosynthesis: 43, 22
- Cysteine and methionine metabolism: 43, 15
- MetaCyc:Calvin-Benson-Bassham cycle: 40, 21
- Alanine, aspartate and glutamate metabolism: 39, 17
- galactolipid synthesis, prokaryotic pathway: 38, 4
- import: 38, 0
- Valine, leucine and isoleucine biosynthesis: 36, 14
- Aminoacyl-tRNA biosynthesis: 31, 15
- MetaCyc:glycolysis I (from glucose 6-phosphate): 30, 18
- MetaCyc:phytyl diphosphate biosynthesis: 30, 10
- MetaCyc:gluconeogenesis I: 29, 14
- MetaCyc:glycolysis II (from fructose 6-phosphate): 28, 17
- MetaCyc:glycolysis IV: 27, 16
- Ubiquinone and other terpenoid-quinone biosynthesis: 27, 11
- exchange: 26, 0
- MetaCyc:Rubisco shunt: 26, 17
- Selenocompound metabolism: 23, 10
- Glycolysis / Gluconeogenesis: 22, 12
- Oxidative phosphate pentose cycle: 22, 10
- Thiamine metabolism: 21, 5
- Pyruvate metabolism: 21, 7
- Lysine biosynthesis: 21, 7
- pseudo reaction: 20, 0
- MetaCyc:L-arginine biosynthesis II (acetyl cycle): 20, 12
- MetaCyc:pyrimidine deoxyribonucleotides de novo biosynthesis I: 20, 3
- photorespiration: 19, 10
- MetaCyc:sucrose biosynthesis I (from photosynthesis): 19, 9
- MetaCyc:geranylgeranyl diphosphate biosynthesis: 18, 8
- MetaCyc:plaunotol biosynthesis: 18, 8
- MetaCyc:L-tryptophan biosynthesis: 17, 13
- galactolipid synthesis, eukaryotic pathway: 16, 3
- starch degradation: 16, 9
- Nitrogen metabolism: 16, 8
- Riboflavin metabolism: 16, 5
- Plastoquinone biosynthesis: 16, 10
- Shikimate Pathway: 16, 8
- MetaCyc:methylerythritol phosphate pathway II: 15, 9
- starch synthesis: 14, 8
- THF biosynthesis: 14, 8
- Strigol biosynthesis: 14, 4
- MetaCyc:L-lysine biosynthesis VI: 13, 8
- Nicotinate and nicotinamide metabolism: 13, 2
- MetaCyc:L-ornithine biosynthesis I: 13, 6
- Fructose and mannose metabolism: 13, 5
- Pantothenate and CoA biosynthesis: 13, 6
- Histidine metabolism: 13, 6
- MetaCyc:L-histidine biosynthesis: 13, 6
- MetaCyc:pyrimidine deoxyribonucleotide phosphorylation: 13, 3
- Phylloquinone biosynthesis: 13, 2
- MetaCyc:starch biosynthesis: 12, 7
- MetaCyc:methylerythritol phosphate pathway I: 12, 8
- MetaCyc:photorespiration I: 12, 8
- MetaCyc:photorespiration III: 12, 8
- Glyoxylate and dicarboxylate metabolism: 12, 5
- Vitamin B6 metabolism: 12, 3
- MetaCyc:L-citrulline biosynthesis: 12, 6
- Galactose metabolism: 12, 1
- MetaCyc:vitamin E biosynthesis (tocopherols): 12, 5
- MetaCyc:L-serine biosynthesis I: 11, 6
- MetaCyc:L-tyrosine degradation I: 11, 6
- MetaCyc:L-leucine biosynthesis: 11, 7
- MetaCyc:2-carboxy-1,4-naphthoquinol biosynthesis: 11, 4
- MetaCyc:vitamin E biosynthesis (tocotrienols): 11, 3
- Pentose phosphate pathway: 10, 4
- MetaCyc:L-phenylalanine biosynthesis II: 10, 7
- MetaCyc:D-galactose degradation I (Leloir pathway): 10, 2
- MetaCyc:sucrose biosynthesis II: 10, 3
- Glutathione metabolism: 10, 7
- MetaCyc:TCA cycle variation V (plant): 10, 2
- MetaCyc:stachyose degradation: 10, 2
- Sulfur metabolism: 10, 5
- MetaCyc:3-(4-hydroxyphenyl)pyruvate biosynthesis: 10, 5
- MetaCyc:1,4-dihydroxy-2-naphthoate biosynthesis II (plants): 10, 3
- MetaCyc:pyrimidine deoxyribonucleotides de novo biosynthesis II: 10, 3
- ABA precursors: 10, 3
- terpenoid backbone biosynthesis, MEP/DOXP pathway: 9, 5
- MetaCyc:heme b biosynthesis I (aerobic): 9, 7
- MetaCyc:5-aminoimidazole ribonucleotide biosynthesis I: 9, 6
- MetaCyc:L-valine biosynthesis: 9, 4
- MetaCyc:urea cycle: 9, 6
- C5-Branched dibasic acid metabolism: 9, 3
- MetaCyc:chorismate biosynthesis from 3-dehydroquinate: 9, 4
- cytokinin biosynthesis: 9, 1
- MetaCyc:sucrose degradation II (sucrose synthase): 8, 3
- MetaCyc:inosine-5'-phosphate biosynthesis II: 8, 5
- MetaCyc:pyridoxal 5'-phosphate salvage II (plants): 8, 2
- MetaCyc:TCA cycle II (plants and fungi): 8, 2
- MetaCyc:pentose phosphate pathway (non-oxidative branch) I: 8, 4
- MetaCyc:L-phenylalanine biosynthesis III (cytosolic, plants): 8, 4
- MetaCyc:serotonin and melatonin biosynthesis II: 8, 2
- chlorophyll degradation: 8, 3
- IMP synthesis: 7, 7
- MetaCyc:jasmonic acid biosynthesis: 7, 7
- oxylipin metabolism: 7, 7
- MetaCyc:assimilatory sulfate reduction II: 7, 7
- sulfur assimilation: 7, 7
- MetaCyc:assimilatory sulfate reduction IV: 7, 7
- pyruvate decarboxylation: 7, 5
- phosphatidylglycerol synthesis, chloroplast: 7, 7
- MetaCyc:flavin biosynthesis I (bacteria and plants): 7, 4
- MetaCyc:pyridoxal 5'-phosphate salvage I: 7, 2
- Porphyrin metabolism: 7, 5
- MetaCyc:L-tyrosine biosynthesis II: 7, 4
- MetaCyc:GDP-mannose biosynthesis: 7, 1
- MetaCyc:4-aminobenzoate biosynthesis I: 7, 8
- MetaCyc:tetrahydrofolate biosynthesis II: 7, 8
- MetaCyc:3-dehydroquinate biosynthesis I: 7, 4
- MetaCyc:sulfate activation for sulfonation: 6, 6
- MetaCyc:L-arginine biosynthesis I (via L-ornithine): 6, 5
- MetaCyc:3,8-divinyl-chlorophyllide a biosynthesis I (aerobic, light-dependent): 6, 6
- MetaCyc:trans, trans-farnesyl diphosphate biosynthesis: 6, 6
- MetaCyc:UDP-alpha-D-glucose biosynthesis: 6, 2
- MetaCyc:tetrapyrrole biosynthesis I (from glutamate): 6, 5
- MetaCyc:NAD de novo biosynthesis I: 6, 2
- MetaCyc:nitrogen remobilization from senescing leaves: 6, 4
- MetaCyc:pyrimidine ribonucleotides interconversion: 6, 2
- MetaCyc:guanosine ribonucleotides de novo biosynthesis: 6, 2
- MetaCyc:D-galactose detoxification: 6, 1
- MetaCyc:L-Ndelta-acetylornithine biosynthesis: 6, 1
- MetaCyc:L-arginine degradation VI (arginase 2 pathway): 6, 1
- glycerolipid metabolism: 6, 2
- Inositol phosphate metabolism: 6, 3
- Glucosinolate biosynthesis: 6, 1
- Valine, leucine and isoleucine degradation: 6, 1
- MetaCyc:L-citrulline degradation: 6, 3
- Diterpenoid biosynthesis: 6, 2
- MetaCyc:neoxanthin biosynthesis: 6, 2
- MetaCyc:5-deoxystrigol biosynthesis: 6, 3
- MetaCyc:pentose phosphate pathway (oxidative branch) I: 5, 5
- MetaCyc:polyisoprenoid biosynthesis: 5, 6
- MetaCyc:Inorganic Nitrogen Assimilation: 5, 4
- MetaCyc:adenosine ribonucleotides de novo biosynthesis: 5, 4
- MetaCyc:NAD(P)/NADPH interconversion: 5, 1
- diacylglycerol synthesis, chloroplast: 5, 1
- MetaCyc:glucose and glucose-1-phosphate degradation: 5, 1
- MetaCyc:NAD salvage (plants): 5, 1
- Butanoate metabolism: 5, 0
- MetaCyc:glyoxylate cycle: 5, 2
- MetaCyc:L-homoserine biosynthesis: 5, 3
- MetaCyc:pyrimidine ribonucleosides salvage I: 5, 2
- MetaCyc:thiamine diphosphate biosynthesis IV (eukaryotes): 5, 1
- MetaCyc:uracil degradation I (reductive): 5, 1
- Salicylic acid biosynthesis: 5, 2
- MetaCyc:phylloquinol biosynthesis: 5, 3
- MetaCyc:ornithine-citrulline shuttle: 4, 4
- lysine synthesis: 4, 4
- HCN detoxification: 4, 0
- sulfolipid synthesis, prokaryotic pathway: 4, 4
- MetaCyc:ammonia assimilation cycle II: 4, 4
- MetaCyc:glutamate-glutamine shuttle: 4, 4
- MetaCyc:L-methionine biosynthesis II: 4, 2
- MetaCyc:GDP-alpha-D-glucose biosynthesis: 4, 1
- MetaCyc:dTDP-beta-L-rhamnose biosynthesis: 4, 1
- glycerophospholipid metabolism: 4, 0
- MetaCyc:reactive oxygen species degradation: 4, 2
- MetaCyc:L-glutamine degradation I: 4, 4
- MetaCyc:NAD salvage pathway V (PNC V cycle): 4, 0
- MetaCyc:L-glutamate degradation IV: 4, 0
- MetaCyc:malate-oxaloacetate shuttle II: 4, 2
- MetaCyc:L-aspartate biosynthesis: 4, 2
- MetaCyc:L-aspartate degradation I: 4, 2
- Cyanoamino acid metabolism: 4, 0
- MetaCyc:gamma-glutamyl cycle (plant pathway): 4, 4
- MetaCyc:L-arginine degradation I (arginase pathway): 4, 1
- MetaCyc:L-proline biosynthesis III (from L-ornithine): 4, 0
- MetaCyc:L-phenylalanine degradation III: 4, 2
- MetaCyc:pyrimidine salvage pathway: 4, 3
- MetaCyc:mevalonate pathway I (eukaryotes and bacteria): 4, 2
- MetaCyc:purine deoxyribonucleosides salvage: 4, 4
- MetaCyc:homocysteine and cysteine interconversion: 4, 0
- MetaCyc:salicylate biosynthesis I: 4, 2
- MetaCyc:salicylate biosynthesis II: 4, 2
- MetaCyc:L-isoleucine biosynthesis I (from threonine): 4, 3
- MetaCyc:selenate reduction: 4, 4
- MetaCyc:zeaxanthin biosynthesis: 4, 2
- MetaCyc:trans-zeatin biosynthesis: 4, 1
- MetaCyc:thiazole component of thiamine diphosphate biosynthesis III: 4, 1
- 5'-Deoxyadenosine salvage: 4, 1
- PRPP synthesis: 4, 4
- Redox cofactors: 3, 2
- sulfolipid synthesis, eukaryotic pathway: 3, 3
- MetaCyc:L-threonine biosynthesis: 3, 3
- MetaCyc:alpha-linolenate metabolites biosynthesis: 3, 3
- MetaCyc:traumatin and (Z)-3-hexen-1-yl acetate biosynthesis: 3, 3
- pyrophosphate recycling: 3, 2
- MetaCyc:superoxide radicals degradation: 3, 1
- MetaCyc:L-glutamate biosynthesis V: 3, 3
- MetaCyc:UTP and CTP de novo biosynthesis: 3, 2
- MetaCyc:S-adenosyl-L-methionine salvage II: 3, 1
- MetaCyc:adenosine nucleotides degradation I: 3, 0
- MetaCyc:CMP phosphorylation: 3, 1
- MetaCyc:putrescine biosynthesis I: 3, 3
- MetaCyc:4-aminobutanoate degradation I: 3, 0
- Biosynthesis of various nucleotide sugars: 3, 1
- MetaCyc:pseudouridine degradation: 3, 0
- MetaCyc:myo-inositol biosynthesis: 3, 2
- MetaCyc:cyanide detoxification I: 3, 0
- MetaCyc:guanosine deoxyribonucleotides de novo biosynthesis I: 3, 3
- MetaCyc:4-amino-2-methyl-5-diphosphomethylpyrimidine biosynthesis I: 3, 1
- MetaCyc:trans-lycopene biosynthesis II (oxygenic phototrophs and green sulfur bacteria): 3, 2
- CDP-diacylglycerol synthesis, chloroplast: 2, 2
- lysophosphatidic acid synthesis, chloroplast: 2, 1
- MetaCyc:ammonia assimilation cycle I: 2, 2
- phosphatidic acid synthesis, chloroplast: 2, 0
- NAD synthesis: 2, 1
- Ascorbate and aldarate metabolism: 2, 1
- MetaCyc:glutathione-peroxide redox reactions: 2, 2
- MetaCyc:L-methionine degradation I (to L-homocysteine): 2, 0
- MetaCyc:adenine and adenosine salvage II: 2, 1
- Benzoate degradation: 2, 0
- Degradation of aromatic compounds: 2, 0
- Dioxin degradation: 2, 0
- Xylene degradation: 2, 0
- MetaCyc:L-alanine degradation II (to D-lactate): 2, 1
- MetaCyc:L-glutamate degradation I: 2, 1
- MetaCyc:malate-oxaloacetate shuttle I: 2, 1
- MetaCyc:glutathione biosynthesis: 2, 2
- MetaCyc:UTP and CTP dephosphorylation I: 2, 0
- MetaCyc:putrescine biosynthesis III: 2, 1
- MetaCyc:putrescine biosynthesis II: 2, 2
- MetaCyc:L-serine biosynthesis II: 2, 0
- MetaCyc:L-ornithine biosynthesis II: 2, 0
- MetaCyc:glycine biosynthesis: 2, 0
- MetaCyc:D-mannose degradation I: 2, 0
- MetaCyc:mannitol biosynthesis: 2, 0
- MetaCyc:mannitol degradation II: 2, 0
- MetaCyc:trehalose biosynthesis I: 2, 0
- MetaCyc:glycerol degradation I: 2, 0
- MetaCyc:gamma-glutamyl cycle: 2, 2
- MetaCyc:glutathione degradation: 2, 2
- MetaCyc:pyrimidine nucleobases salvage I: 2, 1
- MetaCyc:L-leucine degradation I: 2, 1
- MetaCyc:photosynthesis light reactions I (plastocyanin): 2, 2
- MetaCyc:L-valine degradation I: 2, 1
- Fatty acid metabolism: 2, 1
- Monoterpenoid biosynthesis: 2, 1
- MetaCyc:ent-kaurene biosynthesis I: 2, 2
- MetaCyc:pyrimidine deoxyribonucleosides salvage: 2, 0
- MetaCyc:L-isoleucine degradation I: 2, 1
- MetaCyc:methylglyoxal degradation I: 2, 1
- MetaCyc:methylglyoxal degradation VIII: 2, 1
- MetaCyc:glycine betaine biosynthesis III (plants): 2, 1
- MetaCyc:UDP-N-acetyl-D-glucosamine biosynthesis II: 2, 1
- MetaCyc:sucrose degradation III (sucrose invertase): 2, 1
- Tryptophan metabolism: 2, 2
- MetaCyc:gallate biosynthesis: 2, 1
- MetaCyc:L-proline biosynthesis I (from L-glutamate): 2, 0
- MetaCyc:L-proline degradation I: 2, 0
- MetaCyc:hydroxymethylpyrimidine salvage: 2, 1
- MetaCyc:cyanide degradation: 2, 0
- MetaCyc:seleno-amino acid biosynthesis (plants): 2, 2
- MetaCyc:phytochromobilin biosynthesis: 2, 1
- MetaCyc:beta-carotene biosynthesis: 2, 0
- MetaCyc:violaxanthin, antheraxanthin and zeaxanthin interconversion: 2, 1
- MetaCyc:abscisic acid biosynthesis: 2, 1
- MetaCyc:alpha-carotene biosynthesis: 2, 1
- MetaCyc:1D-myo-inositol hexakisphosphate biosynthesis III (Spirodela polyrrhiza): 2, 0
- MetaCyc:nonaprenyl diphosphate biosynthesis II: 2, 2
- MetaCyc:ascorbate glutathione cycle: 2, 2
- MetaCyc:CO2 fixation into oxaloacetate (anaplerotic): 2, 1
- MetaCyc:cyanate degradation: 2, 1
- MetaCyc:D-serine degradation: 2, 0
- MetaCyc:UDP-alpha-D-galactose biosynthesis: 2, 1
- UDP-galactose synthesis: 2, 1
- MetaCyc:UMP biosynthesis I: 1, 2
- UMP synthesis: 1, 2
- MetaCyc:geranyl diphosphate biosynthesis: 1, 0
- MetaCyc:L-glutamine biosynthesis I: 1, 1
- glutamine synthesis: 1, 1
- lipid remodeling, heat shock stress: 1, 0
- MetaCyc:NADP biosynthesis: 1, 1
- NADP synthesis: 1, 1
- MetaCyc:nitrate reduction II (assimilatory): 1, 1
- nitrate assimilation: 1, 1
- phosphatidylglycerophosphate synthesis, chloroplast: 1, 1
- MetaCyc:L-glutamate biosynthesis IV: 1, 1
- MetaCyc:NADH repair (eukaryotes): 1, 1
- MetaCyc:urea degradation II: 1, 0
- MetaCyc:S-adenosyl-L-methionine biosynthesis: 1, 0
- MetaCyc:ethene biosynthesis I (plants): 1, 0
- MetaCyc:adenine and adenosine salvage VI: 1, 0
- MetaCyc:glycine degradation: 1, 1
- Propanoate metabolism: 1, 0
- MetaCyc:S-methyl-5-thio-alpha-D-ribose 1-phosphate degradation I: 1, 1
- MetaCyc:acetyl-CoA biosynthesis from citrate: 1, 0
- MetaCyc:L-asparagine degradation I: 1, 0
- MetaCyc:sulfite oxidation IV (sulfite oxidase): 1, 0
- MetaCyc:L-asparagine biosynthesis I: 1, 0
- MetaCyc:ethanol degradation II: 1, 1
- MetaCyc:4-aminobutanoate degradation IV: 1, 0
- Tyrosine metabolism: 1, 0
- MetaCyc:glycerol-3-phosphate shuttle: 1, 0
- MetaCyc:GDP-L-fucose biosynthesis I (from GDP-D-mannose): 1, 1
- MetaCyc:L-cysteine biosynthesis I: 1, 1
- MetaCyc:adenosine deoxyribonucleotides de novo biosynthesis I: 1, 1
- MetaCyc:guanosine nucleotides degradation I: 1, 0
- MetaCyc:guanosine nucleotides degradation II: 1, 0
- MetaCyc:guanine and guanosine salvage III: 1, 0
- MetaCyc:pyrimidine ribonucleosides salvage II: 1, 0
- MetaCyc:monoterpene biosynthesis: 1, 0
- MetaCyc:pyrimidine deoxyribonucleotides dephosphorylation: 1, 0
- MetaCyc:plastoquinol-9 biosynthesis I: 1, 1
- MetaCyc:lutein biosynthesis: 1, 0
- Carotenoid biosynthesis: 1, 1
- MetaCyc:hexaprenyl diphosphate biosynthesis: 1, 0
- MetaCyc:heptaprenyl diphosphate biosynthesis: 1, 0
- MetaCyc:octaprenyl diphosphate biosynthesis: 1, 0
- MetaCyc:nonaprenyl diphosphate biosynthesis I: 1, 0
- MetaCyc:NADPH repair (eukaryotes): 1, 1
- ADN salvage: 1, 1
- MetaCyc:sulfoquinovosyl diacylglycerol biosynthesis: 1, 1
- Exchange and demand reactions: 1, 0

Biomass reaction BiomassRxn (biomass): 5 H2O, water + 10 Adenosine 5-triphosphate + 6 Nicotinamide adenine dinucleotide phosphate - reduced + 2.5 O2, oxygen + Glucose + 5 H+, proton + Lipid + Nicotinamide adenine dinucleotide + Nucleotides lump metabolite + Secondary metabolites and precursors prod. in chloroplast + Pigments + Proteins + Starch, X+5 glucose units => 5 Nicotinamide adenine dinucleotide phosphate + 10 Adenosine 5-diphosphate + 10 Orthophosphate

Biomass reaction PigmentPool (biomass): 0.1305 beta-Carotene + [PR010401] Chlorophyll_a + 0.3212 [PR010401] Chlorophyll_b + 0.1 (3Z)-Phytochromobilin + 0.0112 Zeaxanthin + 0.0112 Antheraxanthin + 0.1497 Lutein + 0.0596 neoxanthin + 0.0112 Violaxanthin + 0.1 epsilon-Carotene + 0.1 7,8-Dihydro-beta-carotene => Pigments